# De Novo Triacylglycerol Biosynthesis TG(16:0/14:1(9Z)/18:1(9Z)) (SMP0017772, PW018647)

Organism: Homo sapiens
Category: Metabolite Pathway / Metabolic

## Summary
A triglyceride (TG, triacylglycerol, TAG, or triacylglyceride) is an ester derived from glycerol and three fatty acids. Triglycerides are the main constituents of body fat in humans and other animals, as well as vegetable fat. They are also present in the blood to enable the bidirectional transference of adipose fat and blood glucose from the liver, and are a major component of human skin oils. (Wikipedia) De novo biosynthesis of triglycerides is also known as the phosphatidic acid pathway, and it is mainly associated with the liver and adipose tissue. All membrane-localized enzymes are coloured dark green in the image. First, dihydroxyacetone phosphate (or glycerone phosphate) from glycolysis is used by the cytosolic enzyme glycerol-3-phosphate dehydrogenase [NAD(+)] to synthesize sn-glycerol 3-phosphate. Second, the mitochondrial outer membrane enzyme glycerol-3-phosphate acyltransferase esterifies an acyl-group to the sn-1 position of sn-glycerol 3-phosphate to form 1-acyl-sn-glycerol 3-phosphate (lysophosphatidic acid or LPA). The next three steps are localized to the endoplasmic reticulum membrane. The enzyme 1-acyl-sn-glycerol-3-phosphate acyltransferase converts LPA into phosphatidic acid (1,2-diacyl-sn-glycerol 3-phosphate) by esterifying an acyl-group to the sn-2 position of the glycerol backbone. Next, magnesium-dependent phosphatidate phosphatase catalyzes the conversion of phosphatidic acid into diacylglycerol. Last, the enzyme diacylglycerol O-acyltransferase synthesizes triacylglycerol from diacylglycerol and a fatty acyl-CoA.

## Reactions and transport
1. NADH + Dihydroxyacetone phosphate + Hydrogen Ion => NAD + Glycerol 3-phosphate; enzyme: Glycerol-3-phosphate dehydrogenase [NAD(+)], cytoplasmic (GPD1)
2. Palmityl-CoA + Glycerol 3-phosphate => Coenzyme A + LPA(16:0/0:0); enzyme: Glycerol-3-phosphate acyltransferase 1, mitochondrial (GPAM)
3. Myristoleoyl-CoA + LPA(16:0/0:0) => Coenzyme A + PA(16:0/14:1(9Z)); enzyme: 1-acyl-sn-glycerol-3-phosphate acyltransferase alpha (AGPAT1)
4. Water + PA(16:0/14:1(9Z)) => DG(16:0/14:1(9Z)/0:0) + Phosphate; enzyme: Phosphatidate phosphatase LPIN1 (LPIN1)
5. DG(16:0/14:1(9Z)/0:0) + Oleoyl-CoA => Coenzyme A + TG(16:0/14:1(9Z)/18:1(9Z)); enzyme: Diacylglycerol O-acyltransferase 1 (DGAT1)

## Linked pathways
Glycolysis via Dihydroxyacetone phosphate

## Proteins
Glycerol-3-phosphate acyltransferase 1, mitochondrial (GPAM, Q9HCL2); Glycerol-3-phosphate dehydrogenase [NAD(+)], cytoplasmic (GPD1, P21695); 1-acyl-sn-glycerol-3-phosphate acyltransferase alpha (AGPAT1, Q99943); Diacylglycerol O-acyltransferase 1 (DGAT1, O75907); Phosphatidate phosphatase LPIN1 (LPIN1, Q14693)

## Metabolites
Coenzyme A; DG(16:0/14:1(9Z)/0:0); Dihydroxyacetone phosphate; Glycerol 3-phosphate; Hydrogen Ion; LPA(16:0/0:0); Myristoleoyl-CoA; NAD; NADH; Oleoyl-CoA; PA(16:0/14:1(9Z)); Palmityl-CoA; Phosphate; TG(16:0/14:1(9Z)/18:1(9Z)); Water

## References
PMID 18238778, PMID 21873652, PMID 16214399, PMID 8944226, PMID 24549054, PMID 7772607, PMID 14702039, PMID 17974005